A KEGG organism pathway
Organism: Leishmania donovani (Eukaryotes > Protists > Euglenozoa > Kinetoplasts)
Genes are placed on KEGG's reference pathway by orthology. The organism may not use every step.

## Reactions
* Hydrogen sulfide => L-Cysteine. O-Acetyl-L-serine + Hydrogen sulfide <=> L-Cysteine + Acetate (R00897, EC 2.5.1.47). Catalysed by cysteine synthase: LDBPK_363750.

This pathway is Sulfur cycle - Leishmania donovani.
KEGG pathway ldo01320
Class: Pathway map

## Modules complete in this genome
* Cysteine biosynthesis, serine => cysteine (M00021)
